Biosynthesis of secondary metabolites - Enterococcus silesiacus (part 1 of 2)
KEGG pathway ess01110
Organism: Enterococcus silesiacus (Prokaryotes > Bacteria > Bacilli > Enterococcus)
Projected from a reference pathway through KEGG orthologs, so not all of it need apply to this organism.
Class: Pathway map

[Valine/isoleucine biosynthesis, pyruvate => valine / 2-oxobutanoate => isoleucine (module M00019, complete in this genome)]
1) Pyruvate <=> (S)-2-Acetolactate. (S)-2-Acetolactate + CO2 <=> 2 Pyruvate (R00226, EC 2.2.1.6). Catalysed by acetolactate synthase I/II/III large subunit: ATZ33_02740, ATZ33_07870; acetolactate synthase I/III small subunit: ATZ33_07865.
2) (S)-2-Acetolactate <=> 3-Hydroxy-3-methyl-2-oxobutanoic acid (R05071, EC 1.1.1.86). Catalysed by ketol-acid reductoisomerase: ATZ33_07860.
3) 3-Hydroxy-3-methyl-2-oxobutanoic acid <=> (R)-2,3-Dihydroxy-3-methylbutanoate. (R)-2,3-Dihydroxy-3-methylbutanoate + NADP+ <=> 3-Hydroxy-3-methyl-2-oxobutanoic acid + NADPH + H+ (R04440, EC 1.1.1.86). Catalysed by ketol-acid reductoisomerase: ATZ33_07860.
- Alternative to steps 2-3: (S)-2-Acetolactate => (R)-2,3-Dihydroxy-3-methylbutanoate. (R)-2,3-Dihydroxy-3-methylbutanoate + NADP+ <=> (S)-2-Acetolactate + NADPH + H+ (R04439, EC 1.1.1.86). Catalysed by ketol-acid reductoisomerase: ATZ33_07860.
4) (R)-2,3-Dihydroxy-3-methylbutanoate <=> 3-Methyl-2-oxobutanoic acid. (R)-2,3-Dihydroxy-3-methylbutanoate <=> 3-Methyl-2-oxobutanoic acid + H2O (R04441, EC 4.2.1.9). Catalysed by dihydroxy-acid dehydratase: ATZ33_07875.
5) 3-Methyl-2-oxobutanoic acid <=> L-Valine. L-Valine + 2-Oxoglutarate <=> 3-Methyl-2-oxobutanoic acid + L-Glutamate (R01214, EC 2.6.1.42). Catalysed by branched-chain amino acid aminotransferase: ATZ33_04920.
6) New starting compound: 2-Oxobutanoate <=> (S)-2-Aceto-2-hydroxybutanoate. Pyruvate + 2-Oxobutanoate <=> (S)-2-Aceto-2-hydroxybutanoate + CO2 (R08648, EC 2.2.1.6). Catalysed by acetolactate synthase I/II/III large subunit: ATZ33_02740, ATZ33_07870; acetolactate synthase I/III small subunit: ATZ33_07865.
7) (S)-2-Aceto-2-hydroxybutanoate <=> (R)-3-Hydroxy-3-methyl-2-oxopentanoate (R05069, EC 1.1.1.86). Catalysed by ketol-acid reductoisomerase: ATZ33_07860.
8) (R)-3-Hydroxy-3-methyl-2-oxopentanoate <=> (R)-2,3-Dihydroxy-3-methylpentanoate. (R)-2,3-Dihydroxy-3-methylpentanoate + NADP+ <=> (R)-3-Hydroxy-3-methyl-2-oxopentanoate + NADPH + H+ (R05068, EC 1.1.1.86). Catalysed by ketol-acid reductoisomerase: ATZ33_07860.
9) (R)-2,3-Dihydroxy-3-methylpentanoate <=> (S)-3-Methyl-2-oxopentanoic acid. (R)-2,3-Dihydroxy-3-methylpentanoate <=> (S)-3-Methyl-2-oxopentanoic acid + H2O (R05070, EC 4.2.1.9). Catalysed by dihydroxy-acid dehydratase: ATZ33_07875.
10) (S)-3-Methyl-2-oxopentanoic acid <=> L-Isoleucine. L-Isoleucine + 2-Oxoglutarate <=> (S)-3-Methyl-2-oxopentanoic acid + L-Glutamate (R02199, EC 2.6.1.42). Catalysed by branched-chain amino acid aminotransferase: ATZ33_04920.

[Histidine biosynthesis, PRPP => histidine (module M00026, complete in this genome)]
1) 5-Phospho-alpha-D-ribose 1-diphosphate <=> 1-(5-Phospho-D-ribosyl)-ATP. 1-(5-Phospho-D-ribosyl)-ATP + Diphosphate <=> ATP + 5-Phospho-alpha-D-ribose 1-diphosphate (R01071, EC 2.4.2.17). Catalysed by ATP phosphoribosyltransferase: ATZ33_17760; ATP phosphoribosyltransferase regulatory subunit: ATZ33_17755.
2) 1-(5-Phospho-D-ribosyl)-ATP <=> Phosphoribosyl-AMP. 1-(5-Phospho-D-ribosyl)-ATP + H2O <=> Phosphoribosyl-AMP + Diphosphate (R04035, EC 3.6.1.31). Catalysed by phosphoribosyl-ATP pyrophosphohydrolase: ATZ33_17795.
3) Phosphoribosyl-AMP <=> 5-(5-Phospho-D-ribosylaminoformimino)-1-(5-phosphoribosyl)-imidazole-4-carboxamide. Phosphoribosyl-AMP + H2O <=> 5-(5-Phospho-D-ribosylaminoformimino)-1-(5-phosphoribosyl)-imidazole-4-carboxamide (R04037, EC 3.5.4.19). Catalysed by phosphoribosyl-AMP cyclohydrolase: ATZ33_17790.
4) 5-(5-Phospho-D-ribosylaminoformimino)-1-(5-phosphoribosyl)-imidazole-4-carboxamide <=> N-(5'-Phospho-D-1'-ribulosylformimino)-5-amino-1-(5''-phospho-D-ribosyl)-4-imidazolecarboxamide (R04640, EC 5.3.1.16). Catalysed by phosphoribosylformimino-5-aminoimidazole carboxamide ribotide isomerase: ATZ33_17780.
5) N-(5'-Phospho-D-1'-ribulosylformimino)-5-amino-1-(5''-phospho-D-ribosyl)-4-imidazolecarboxamide <=> D-erythro-1-(Imidazol-4-yl)glycerol 3-phosphate. N-(5'-Phospho-D-1'-ribulosylformimino)-5-amino-1-(5''-phospho-D-ribosyl)-4-imidazolecarboxamide + L-Glutamine <=> D-erythro-1-(Imidazol-4-yl)glycerol 3-phosphate + 1-(5'-Phosphoribosyl)-5-amino-4-imidazolecarboxamide + L-Glutamate (R04558, EC 4.3.2.10). Catalysed by imidazole glycerol-phosphate synthase subunit HisF: ATZ33_17785; imidazole glycerol-phosphate synthase subunit HisH: hisH (ATZ33_17775).
6) D-erythro-1-(Imidazol-4-yl)glycerol 3-phosphate <=> 3-(Imidazol-4-yl)-2-oxopropyl phosphate. D-erythro-1-(Imidazol-4-yl)glycerol 3-phosphate <=> 3-(Imidazol-4-yl)-2-oxopropyl phosphate + H2O (R03457, EC 4.2.1.19). Catalysed by imidazoleglycerol-phosphate dehydratase: hisB (ATZ33_17770).
7) 3-(Imidazol-4-yl)-2-oxopropyl phosphate <=> L-Histidinol phosphate. L-Histidinol phosphate + 2-Oxoglutarate <=> 3-(Imidazol-4-yl)-2-oxopropyl phosphate + L-Glutamate (R03243, EC 2.6.1.9). Catalysed by histidinol-phosphate aminotransferase: ATZ33_04030.
8) L-Histidinol phosphate <=> L-Histidinol. L-Histidinol phosphate + H2O <=> L-Histidinol + Orthophosphate (R03013, EC 3.1.3.15). Catalysed by histidinol-phosphatase (PHP family): ATZ33_12545, ATZ33_13265.
9) L-Histidinol <=> L-Histidinal. L-Histidinol + NAD+ <=> L-Histidinal + NADH + H+ (R03012, EC 1.1.1.23). Catalysed by histidinol dehydrogenase: ATZ33_17765.
10) L-Histidinal <=> L-Histidine. L-Histidinal + H2O + NAD+ <=> L-Histidine + NADH + H+ (R01163, EC 1.1.1.23). Catalysed by histidinol dehydrogenase: ATZ33_17765.

[Tryptophan biosynthesis, chorismate => tryptophan (module M00023, complete in this genome)]
1) Chorismate <=> Anthranilate. Chorismate + Ammonia <=> Anthranilate + Pyruvate + H2O (R00985, EC 4.1.3.27). Catalysed by anthranilate synthase component I: ATZ33_12530; anthranilate synthase component II: ATZ33_12525. Alternatively: Chorismate + L-Glutamine <=> Anthranilate + Pyruvate + L-Glutamate (R00986, EC 4.1.3.27). Catalysed by anthranilate synthase component I: ATZ33_12530; anthranilate synthase component II: ATZ33_12525.
2) Anthranilate <=> N-(5-Phospho-D-ribosyl)anthranilate. N-(5-Phospho-D-ribosyl)anthranilate + Diphosphate <=> Anthranilate + 5-Phospho-alpha-D-ribose 1-diphosphate (R01073, EC 2.4.2.18). Catalysed by anthranilate phosphoribosyltransferase: ATZ33_12520.
3) N-(5-Phospho-D-ribosyl)anthranilate <=> 1-(2-Carboxyphenylamino)-1-deoxy-D-ribulose 5-phosphate (R03509, EC 5.3.1.24). Catalysed by phosphoribosylanthranilate isomerase: ATZ33_12510.
4) 1-(2-Carboxyphenylamino)-1-deoxy-D-ribulose 5-phosphate <=> Indoleglycerol phosphate. 1-(2-Carboxyphenylamino)-1-deoxy-D-ribulose 5-phosphate <=> Indoleglycerol phosphate + CO2 + H2O (R03508, EC 4.1.1.48). Catalysed by indole-3-glycerol phosphate synthase: ATZ33_12515.
5) Indoleglycerol phosphate <=> L-Tryptophan. L-Serine + Indoleglycerol phosphate <=> L-Tryptophan + D-Glyceraldehyde 3-phosphate + H2O (R02722, EC 4.2.1.20). Catalysed by tryptophan synthase alpha chain: ATZ33_12500; tryptophan synthase beta chain: ATZ33_12505.

[Threonine biosynthesis, aspartate => homoserine => threonine (module M00018, complete in this genome)]
1) L-Aspartate <=> 4-Phospho-L-aspartate. ATP + L-Aspartate <=> ADP + 4-Phospho-L-aspartate (R00480, EC 2.7.2.4). Catalysed by aspartate kinase: ATZ33_10020.
2) 4-Phospho-L-aspartate <=> L-Aspartate 4-semialdehyde. L-Aspartate 4-semialdehyde + Orthophosphate + NADP+ <=> 4-Phospho-L-aspartate + NADPH + H+ (R02291, EC 1.2.1.11). Catalysed by aspartate-semialdehyde dehydrogenase: ATZ33_02495.
3) L-Aspartate 4-semialdehyde <=> L-Homoserine. L-Homoserine + NAD+ <=> L-Aspartate 4-semialdehyde + NADH + H+ (R01773, EC 1.1.1.3). Catalysed by homoserine dehydrogenase: ATZ33_05425. Alternatively: L-Homoserine + NADP+ <=> L-Aspartate 4-semialdehyde + NADPH + H+ (R01775, EC 1.1.1.3). Catalysed by homoserine dehydrogenase: ATZ33_05425.
4) L-Homoserine <=> O-Phospho-L-homoserine. ATP + L-Homoserine <=> ADP + O-Phospho-L-homoserine (R01771, EC 2.7.1.39). Catalysed by homoserine kinase: ATZ33_05435.
5) O-Phospho-L-homoserine <=> L-Threonine. O-Phospho-L-homoserine + H2O <=> L-Threonine + Orthophosphate (R01466, EC 4.2.3.1). Catalysed by threonine synthase: ATZ33_05430.

[Leucine biosynthesis, 2-oxoisovalerate => 2-oxoisocaproate (module M00432, complete in this genome)]
1) 3-Methyl-2-oxobutanoic acid + Acetyl-CoA <=> alpha-Isopropylmalate. alpha-Isopropylmalate + CoA <=> Acetyl-CoA + 3-Methyl-2-oxobutanoic acid + H2O (R01213, EC 2.3.3.13). Catalysed by 2-isopropylmalate synthase: ATZ33_01210.
2) alpha-Isopropylmalate <=> (2R,3S)-3-Isopropylmalate. alpha-Isopropylmalate <=> 2-Isopropylmaleate + H2O (R03968, EC 4.2.1.33). Catalysed by 3-isopropylmalate/(R)-2-methylmalate dehydratase large subunit: ATZ33_01220; 3-isopropylmalate/(R)-2-methylmalate dehydratase small subunit: leuD (ATZ33_01225). Then: (2R,3S)-3-Isopropylmalate <=> 2-Isopropylmaleate + H2O (R04001, EC 4.2.1.33). Catalysed by 3-isopropylmalate/(R)-2-methylmalate dehydratase large subunit: ATZ33_01220; 3-isopropylmalate/(R)-2-methylmalate dehydratase small subunit: leuD.
3) (2R,3S)-3-Isopropylmalate => 4-Methyl-2-oxopentanoate. (2R,3S)-3-Isopropylmalate + NAD+ <=> (2S)-2-Isopropyl-3-oxosuccinate + NADH + H+ (R04426, EC 1.1.1.85). Catalysed by 3-isopropylmalate dehydrogenase: ATZ33_01215. Then: 4-Methyl-2-oxopentanoate + CO2 <=> (2S)-2-Isopropyl-3-oxosuccinate (R01652). Non-enzymatic.

[dTDP-L-Rha biosynthesis, Glc-1P => dTDP-L-Rha (module M00793, complete in this genome)]
1) D-Glucose 1-phosphate <=> dTDP-glucose. dTTP + D-Glucose 1-phosphate <=> Diphosphate + dTDP-glucose (R02328, EC 2.7.7.24). Catalysed by glucose-1-phosphate thymidylyltransferase: ATZ33_17940.
2) dTDP-glucose <=> dTDP-4-oxo-6-deoxy-D-glucose. dTDP-glucose <=> dTDP-4-oxo-6-deoxy-D-glucose + H2O (R06513, EC 4.2.1.46). Catalysed by dTDP-glucose 4,6-dehydratase: ATZ33_17950.
3) dTDP-4-oxo-6-deoxy-D-glucose <=> dTDP-4-dehydro-beta-L-rhamnose (R06514, EC 5.1.3.13). Catalysed by dTDP-4-dehydrorhamnose 3,5-epimerase: ATZ33_17945.
4) dTDP-4-dehydro-beta-L-rhamnose <=> dTDP-L-rhamnose. dTDP-L-rhamnose + NADP+ <=> dTDP-4-dehydro-beta-L-rhamnose + NADPH + H+ (R02777, EC 1.1.1.133). Catalysed by dTDP-4-dehydrorhamnose reductase: ATZ33_17955.

[C10-C20 isoprenoid biosynthesis, bacteria (module M00364, complete in this genome)]
1) Dimethylallyl diphosphate + Isopentenyl diphosphate <=> Geranyl diphosphate. Dimethylallyl diphosphate + Isopentenyl diphosphate <=> Diphosphate + Geranyl diphosphate (R01658, EC 2.5.1.1). Catalysed by geranylgeranyl diphosphate synthase, type II: ATZ33_17580.
2) Geranyl diphosphate + Isopentenyl diphosphate <=> trans,trans-Farnesyl diphosphate. Geranyl diphosphate + Isopentenyl diphosphate <=> Diphosphate + trans,trans-Farnesyl diphosphate (R02003, EC 2.5.1.10). Catalysed by geranylgeranyl diphosphate synthase, type II: ATZ33_17580.
3) trans,trans-Farnesyl diphosphate + Isopentenyl diphosphate <=> Geranylgeranyl diphosphate. trans,trans-Farnesyl diphosphate + Isopentenyl diphosphate <=> Diphosphate + Geranylgeranyl diphosphate (R02061, EC 2.5.1.29). Catalysed by geranylgeranyl diphosphate synthase, type II: ATZ33_17580.

[Cysteine biosynthesis, serine => cysteine (module M00021, complete in this genome)]
1) L-Serine <=> O-Acetyl-L-serine. L-Serine + Acetyl-CoA <=> O-Acetyl-L-serine + CoA (R00586, EC 2.3.1.30). Catalysed by serine O-acetyltransferase: ATZ33_13180.
2) O-Acetyl-L-serine + Hydrogen sulfide <=> L-Cysteine. O-Acetyl-L-serine + Hydrogen sulfide <=> L-Cysteine + Acetate (R00897, EC 2.5.1.47). Catalysed by cysteine synthase: ATZ33_04415, ATZ33_12025.

[Menaquinone biosynthesis, chorismate (+ polyprenyl-PP) => menaquinol (module M00116, partly present)]
1) Chorismate <=> Isochorismate (R01717, EC 5.4.4.2). Catalysed by menaquinone-specific isochorismate synthase: ATZ33_13525.
2) Isochorismate <=> 2-Succinyl-5-enolpyruvyl-6-hydroxy-3-cyclohexene-1-carboxylate. Isochorismate + 2-Oxoglutarate <=> 2-Succinyl-5-enolpyruvyl-6-hydroxy-3-cyclohexene-1-carboxylate + CO2 (R08165, EC 2.2.1.9). Catalysed by 2-succinyl-5-enolpyruvyl-6-hydroxy-3-cyclohexene-1-carboxylate synthase: ATZ33_13520.
3) 2-Succinyl-5-enolpyruvyl-6-hydroxy-3-cyclohexene-1-carboxylate <=> (1R,6R)-6-Hydroxy-2-succinylcyclohexa-2,4-diene-1-carboxylate. 2-Succinyl-5-enolpyruvyl-6-hydroxy-3-cyclohexene-1-carboxylate <=> (1R,6R)-6-Hydroxy-2-succinylcyclohexa-2,4-diene-1-carboxylate + Pyruvate (R08166, EC 4.2.99.20). Catalysed by 2-succinyl-6-hydroxy-2,4-cyclohexadiene-1-carboxylate synthase: ATZ33_13515.
4) (1R,6R)-6-Hydroxy-2-succinylcyclohexa-2,4-diene-1-carboxylate <=> 2-Succinylbenzoate. 2-Succinylbenzoate + H2O <=> (1R,6R)-6-Hydroxy-2-succinylcyclohexa-2,4-diene-1-carboxylate (R04031, EC 4.2.1.113). Catalysed by o-succinylbenzoate synthase: ATZ33_13510.
5) 2-Succinylbenzoate <=> 2-Succinylbenzoyl-CoA. ATP + 2-Succinylbenzoate + CoA <=> AMP + Diphosphate + 2-Succinylbenzoyl-CoA (R04030, EC 6.2.1.26). Catalysed by o-succinylbenzoate---CoA ligase: ATZ33_13530.
6) 2-Succinylbenzoyl-CoA <=> 1,4-Dihydroxy-2-naphthoyl-CoA. 2-Succinylbenzoyl-CoA <=> 1,4-Dihydroxy-2-naphthoyl-CoA + H2O (R07263, EC 4.1.3.36). Catalysed by naphthoate synthase: ATZ33_13535.
7) 1,4-Dihydroxy-2-naphthoyl-CoA <=> 1,4-Dihydroxy-2-naphthoate. 1,4-Dihydroxy-2-naphthoyl-CoA + H2O <=> 1,4-Dihydroxy-2-naphthoate + CoA (R07262, EC 3.1.2.28). Catalysed by 1,4-dihydroxy-2-naphthoyl-CoA hydrolase: ATZ33_13585.
8) 1,4-Dihydroxy-2-naphthoate + all-trans-Polyprenyl diphosphate <=> Demethylmenaquinol. all-trans-Polyprenyl diphosphate + 1,4-Dihydroxy-2-naphthoate <=> Demethylmenaquinol + Diphosphate + CO2 (R10757, EC 2.5.1.74). Catalysed by 1,4-dihydroxy-2-naphthoate polyprenyltransferase: ATZ33_00340, ATZ33_14100.
9) Demethylmenaquinol <=> Menaquinol. Reaction R09736. No gene is listed for this step.

[C5 isoprenoid biosynthesis, non-mevalonate pathway (module M00096, partly present)]
1) D-Glyceraldehyde 3-phosphate + Pyruvate <=> 1-Deoxy-D-xylulose 5-phosphate. Reaction R05636. No gene is listed for this step.
2) 1-Deoxy-D-xylulose 5-phosphate <=> 2-C-Methyl-D-erythritol 4-phosphate. 2-C-Methyl-D-erythritol 4-phosphate + NADP+ <=> 1-Deoxy-D-xylulose 5-phosphate + NADPH + H+ (R05688, EC 1.1.1.267). Catalysed by 1-deoxy-D-xylulose-5-phosphate reductoisomerase: ATZ33_05200.
3) 2-C-Methyl-D-erythritol 4-phosphate <=> 4-(Cytidine 5'-diphospho)-2-C-methyl-D-erythritol. 2-C-Methyl-D-erythritol 4-phosphate + CTP <=> 4-(Cytidine 5'-diphospho)-2-C-methyl-D-erythritol + Diphosphate (R05633, EC 2.7.7.60). Catalysed by 2-C-methyl-D-erythritol 4-phosphate cytidylyltransferase: ATZ33_13195.
4) 4-(Cytidine 5'-diphospho)-2-C-methyl-D-erythritol <=> 2-Phospho-4-(cytidine 5'-diphospho)-2-C-methyl-D-erythritol. 4-(Cytidine 5'-diphospho)-2-C-methyl-D-erythritol + ATP <=> 2-Phospho-4-(cytidine 5'-diphospho)-2-C-methyl-D-erythritol + ADP (R05634, EC 2.7.1.148). Catalysed by 4-diphosphocytidyl-2-C-methyl-D-erythritol kinase: ipk (ATZ33_13125).
5) 2-Phospho-4-(cytidine 5'-diphospho)-2-C-methyl-D-erythritol <=> 2-C-Methyl-D-erythritol 2,4-cyclodiphosphate. 2-Phospho-4-(cytidine 5'-diphospho)-2-C-methyl-D-erythritol <=> 2-C-Methyl-D-erythritol 2,4-cyclodiphosphate + CMP (R05637, EC 4.6.1.12). Catalysed by 2-C-methyl-D-erythritol 2,4-cyclodiphosphate synthase: ATZ33_13190.
6) 2-C-Methyl-D-erythritol 2,4-cyclodiphosphate <=> 1-Hydroxy-2-methyl-2-butenyl 4-diphosphate. 2-C-Methyl-D-erythritol 2,4-cyclodiphosphate + 2 Reduced ferredoxin <=> 1-Hydroxy-2-methyl-2-butenyl 4-diphosphate + H2O + 2 Oxidized ferredoxin (R08689, EC 1.17.7.1). Catalysed by (E)-4-hydroxy-3-methylbut-2-enyl-diphosphate synthase: ATZ33_09775. Alternatively: 1-Hydroxy-2-methyl-2-butenyl 4-diphosphate + H2O + Oxidized flavodoxin <=> 2-C-Methyl-D-erythritol 2,4-cyclodiphosphate + Reduced flavodoxin (R10859, EC 1.17.7.3). Catalysed by (E)-4-hydroxy-3-methylbut-2-enyl-diphosphate synthase: ATZ33_09775.
7) 1-Hydroxy-2-methyl-2-butenyl 4-diphosphate <=> Isopentenyl diphosphate. 1-Hydroxy-2-methyl-2-butenyl 4-diphosphate + 2 Reduced ferredoxin + 2 H+ <=> Isopentenyl diphosphate + 2 Oxidized ferredoxin + H2O (R05884, EC 1.17.7.4). Catalysed by 4-hydroxy-3-methylbut-2-en-1-yl diphosphate reductase: ATZ33_04410.
8) Isopentenyl diphosphate <=> Dimethylallyl diphosphate (R01123, EC 5.3.3.2). Catalysed by isopentenyl-diphosphate Delta-isomerase: ATZ33_16735.

[Lysine biosynthesis, DAP aminotransferase pathway, aspartate => lysine (module M00527, partly present)]
1) L-Aspartate <=> 4-Phospho-L-aspartate. Reaction R00480 (ATZ33_10020), as in step 1 of module M00018.
2) 4-Phospho-L-aspartate <=> L-Aspartate 4-semialdehyde. Reaction R02291 (ATZ33_02495), as in step 2 of module M00018.
3) L-Aspartate 4-semialdehyde <=> (2S,4S)-4-Hydroxy-2,3,4,5-tetrahydrodipicolinate. L-Aspartate 4-semialdehyde + Pyruvate <=> (2S,4S)-4-Hydroxy-2,3,4,5-tetrahydrodipicolinate + H2O (R10147, EC 4.3.3.7). Catalysed by 4-hydroxy-tetrahydrodipicolinate synthase: ATZ33_02500, ATZ33_04870, ATZ33_17735.
4) (2S,4S)-4-Hydroxy-2,3,4,5-tetrahydrodipicolinate <=> 2,3,4,5-Tetrahydrodipicolinate. 2,3,4,5-Tetrahydrodipicolinate + NAD+ + H2O <=> (2S,4S)-4-Hydroxy-2,3,4,5-tetrahydrodipicolinate + NADH + H+ (R04198, EC 1.17.1.8). Catalysed by 4-hydroxy-tetrahydrodipicolinate reductase: ATZ33_04275. Alternatively: 2,3,4,5-Tetrahydrodipicolinate + NADP+ + H2O <=> (2S,4S)-4-Hydroxy-2,3,4,5-tetrahydrodipicolinate + NADPH + H+ (R04199, EC 1.17.1.8). Catalysed by 4-hydroxy-tetrahydrodipicolinate reductase: ATZ33_04275.
5) 2,3,4,5-Tetrahydrodipicolinate <=> LL-2,6-Diaminoheptanedioate. Reaction R07613. No gene is listed for this step.
6) LL-2,6-Diaminoheptanedioate <=> meso-2,6-Diaminoheptanedioate (R02735, EC 5.1.1.7). Catalysed by diaminopimelate epimerase: ATZ33_09760.
7) meso-2,6-Diaminoheptanedioate <=> L-Lysine. meso-2,6-Diaminoheptanedioate <=> L-Lysine + CO2 (R00451, EC 4.1.1.20). Catalysed by diaminopimelate decarboxylase: ATZ33_03390.

[Shikimate pathway, phosphoenolpyruvate + erythrose-4P => chorismate (module M00022, partly present)]
1) Phosphoenolpyruvate + D-Erythrose 4-phosphate <=> 2-Dehydro-3-deoxy-D-arabino-heptonate 7-phosphate. Phosphoenolpyruvate + D-Erythrose 4-phosphate + H2O <=> 2-Dehydro-3-deoxy-D-arabino-heptonate 7-phosphate + Orthophosphate (R01826, EC 2.5.1.54). Catalysed by 3-deoxy-7-phosphoheptulonate synthase: ATZ33_04715; 3-deoxy-7-phosphoheptulonate synthase: ATZ33_04305.
2) 2-Dehydro-3-deoxy-D-arabino-heptonate 7-phosphate <=> 3-Dehydroquinate. 2-Dehydro-3-deoxy-D-arabino-heptonate 7-phosphate <=> 3-Dehydroquinate + Orthophosphate (R03083, EC 4.2.3.4). Catalysed by 3-dehydroquinate synthase: ATZ33_04310.
3) 3-Dehydroquinate <=> 3-Dehydroshikimate. 3-Dehydroquinate <=> 3-Dehydroshikimate + H2O (R03084, EC 4.2.1.10). Catalysed by 3-dehydroquinate dehydratase I: ATZ33_03915.
4) 3-Dehydroshikimate <=> Shikimate. Reaction R02413. No gene is listed for this step.
5) Shikimate <=> Shikimate 3-phosphate. ATP + Shikimate <=> ADP + Shikimate 3-phosphate (R02412, EC 2.7.1.71). Catalysed by shikimate kinase: ATZ33_04330.
6) Shikimate 3-phosphate <=> 5-O-(1-Carboxyvinyl)-3-phosphoshikimate. Phosphoenolpyruvate + Shikimate 3-phosphate <=> Orthophosphate + 5-O-(1-Carboxyvinyl)-3-phosphoshikimate (R03460, EC 2.5.1.19). Catalysed by 3-phosphoshikimate 1-carboxyvinyltransferase: ATZ33_04325.
7) 5-O-(1-Carboxyvinyl)-3-phosphoshikimate <=> Chorismate. 5-O-(1-Carboxyvinyl)-3-phosphoshikimate <=> Chorismate + Orthophosphate (R01714, EC 4.2.3.5). Catalysed by chorismate synthase: ATZ33_04315.

[C5 isoprenoid biosynthesis, mevalonate pathway (module M00095, partly present)]
1) Acetyl-CoA <=> Acetoacetyl-CoA. 2 Acetyl-CoA <=> CoA + Acetoacetyl-CoA (R00238, EC 2.3.1.16, 2.3.1.9). Catalysed by acetyl-CoA C-acetyltransferase: ATZ33_10610; acetyl-CoA acyltransferase: ATZ33_03105.
2) Acetoacetyl-CoA + Acetyl-CoA <=> (S)-3-Hydroxy-3-methylglutaryl-CoA. (S)-3-Hydroxy-3-methylglutaryl-CoA + CoA <=> Acetyl-CoA + H2O + Acetoacetyl-CoA (R01978, EC 2.3.3.10). Catalysed by hydroxymethylglutaryl-CoA synthase: ATZ33_03535.
3) (S)-3-Hydroxy-3-methylglutaryl-CoA <=> (R)-Mevalonate. Reaction R02082. No gene is listed for this step.
4) (R)-Mevalonate <=> (R)-5-Phosphomevalonate. ATP + (R)-Mevalonate <=> ADP + (R)-5-Phosphomevalonate (R02245, EC 2.7.1.36). Catalysed by mevalonate kinase: ATZ33_16750.
5) (R)-5-Phosphomevalonate <=> (R)-5-Diphosphomevalonate. ATP + (R)-5-Phosphomevalonate <=> ADP + (R)-5-Diphosphomevalonate (R03245, EC 2.7.4.2). Catalysed by phosphomevalonate kinase: ATZ33_16740.
6) (R)-5-Diphosphomevalonate <=> Isopentenyl diphosphate. ATP + (R)-5-Diphosphomevalonate <=> ADP + Orthophosphate + Isopentenyl diphosphate + CO2 (R01121, EC 4.1.1.33). Catalysed by diphosphomevalonate decarboxylase: ATZ33_16745.
7) Isopentenyl diphosphate <=> Dimethylallyl diphosphate. Reaction R01123 (ATZ33_16735), as in step 8 of module M00096.

[Ornithine-ammonia cycle (module M00978, partly present)]
1) Ammonia <=> L-Glutamine. ATP + L-Glutamate + Ammonia <=> ADP + Orthophosphate + L-Glutamine (R00253, EC 6.3.1.2). Catalysed by glutamine synthetase: ATZ33_18095.
2) L-Glutamine <=> Carbamoyl phosphate. 2 ATP + L-Glutamine + HCO3- + H2O <=> 2 ADP + Orthophosphate + L-Glutamate + Carbamoyl phosphate (R00575, EC 6.3.5.5). Catalysed by carbamoyl-phosphate synthase large subunit: ATZ33_03995; carbamoyl-phosphate synthase small subunit: ATZ33_03990.
3) Carbamoyl phosphate <=> L-Citrulline. Carbamoyl phosphate + L-Ornithine <=> Orthophosphate + L-Citrulline (R01398, EC 2.1.3.3). Catalysed by ornithine carbamoyltransferase: ATZ33_02670, ATZ33_05915.
4) L-Citrulline <=> N-(L-Arginino)succinate. ATP + L-Citrulline + L-Aspartate <=> AMP + Diphosphate + N-(L-Arginino)succinate (R01954, EC 6.3.4.5). Catalysed by argininosuccinate synthase: ATZ33_14185.
5) N-(L-Arginino)succinate <=> L-Arginine. N-(L-Arginino)succinate <=> Fumarate + L-Arginine (R01086, EC 4.3.2.1). Catalysed by argininosuccinate lyase: ATZ33_14180.
6) L-Arginine <=> CO2 + Ammonia. Reaction R13308. No gene is listed for this step.

[Trehalose biosynthesis, D-glucose-1P => trehalose (module M00565, partly present)]
1) D-Glucose 1-phosphate <=> ADP-glucose. ATP + D-Glucose 1-phosphate <=> Diphosphate + ADP-glucose (R00948, EC 2.7.7.27). Catalysed by glucose-1-phosphate adenylyltransferase: glgC (ATZ33_02145), ATZ33_02150.
2) ADP-glucose <=> Amylose. ADP-glucose + Amylose <=> ADP + Amylose (R02421, EC 2.4.1.21). Catalysed by starch synthase: ATZ33_02155.
3) Amylose <=> Starch (R02110, EC 2.4.1.18). Catalysed by 1,4-alpha-glucan branching enzyme: ATZ33_02140.
4) Starch <=> Maltodextrin. Reaction R11261. No gene is listed for this step.
5) Maltodextrin <=> 1-alpha-D-[(1->4)-alpha-D-Glucosyl](n-1)-alpha-D-glucopyranoside. Reaction R01824. No gene is listed for this step.
6) 1-alpha-D-[(1->4)-alpha-D-Glucosyl](n-1)-alpha-D-glucopyranoside <=> alpha,alpha-Trehalose. Reaction R11256. No gene is listed for this step.

[Further reactions]
- 3-Oxo-OPC8-CoA <=> OPC6-CoA. OPC6-CoA + Acetyl-CoA <=> CoA + 3-Oxo-OPC8-CoA (R07891, EC 2.3.1.16). Catalysed by acetyl-CoA acyltransferase: ATZ33_03105.
- 3-Oxo-OPC6-CoA <=> OPC4-CoA. OPC4-CoA + Acetyl-CoA <=> CoA + 3-Oxo-OPC6-CoA (R07895, EC 2.3.1.16). Catalysed by acetyl-CoA acyltransferase: ATZ33_03105.
- 3-Oxo-OPC4-CoA <=> (+)-7-Isojasmonic acid CoA. (+)-7-Isojasmonic acid CoA + Acetyl-CoA <=> CoA + 3-Oxo-OPC4-CoA (R07899, EC 2.3.1.16). Catalysed by acetyl-CoA acyltransferase: ATZ33_03105.
- (S)-4-Amino-5-oxopentanoate <=> 5-Aminolevulinate. 5-Aminolevulinate <=> (S)-4-Amino-5-oxopentanoate (R02272, EC 5.4.3.8). Catalysed by glutamate-1-semialdehyde 2,1-aminomutase: ATZ33_00080.
- Coproporphyrinogen III <=> Protoporphyrinogen IX. Coproporphyrinogen III + 2 S-Adenosyl-L-methionine <=> Protoporphyrinogen IX + 2 CO2 + 2 L-Methionine + 2 5'-Deoxyadenosine (R06895, EC 1.3.98.3). Catalysed by oxygen-independent coproporphyrinogen III oxidase: ATZ33_02810.
- Protoporphyrinogen IX <=> Protoporphyrin. Protoporphyrinogen IX + 3 Quinone <=> Protoporphyrin + 3 Hydroquinone (R09489, EC 1.3.5.3). Catalysed by menaquinone-dependent protoporphyrinogen oxidase: ATZ33_04935.
- Protoporphyrin <=> Heme. Protoporphyrin + Fe2+ <=> Heme + 2 H+ (R00310, EC 4.98.1.1). Catalysed by protoporphyrin/coproporphyrin ferrochelatase: ATZ33_06760.
- 2-Phosphoglycolate <=> Glycolate. 2-Phosphoglycolate + H2O <=> Glycolate + Orthophosphate (R01334, EC 3.1.3.18). Catalysed by phosphoglycolate phosphatase: ATZ33_09840.
- Hydrogen peroxide <=> Oxygen. 2 Hydrogen peroxide <=> Oxygen + 2 H2O (R00009, EC 1.11.1.6). Catalysed by catalase: ATZ33_02205.
- Glycine <=> L-Serine. 5,10-Methylenetetrahydrofolate + Glycine + H2O <=> Tetrahydrofolate + L-Serine (R00945, EC 2.1.2.1). Catalysed by glycine hydroxymethyltransferase: glyA (ATZ33_06845), ATZ33_15305.
- Glycine <=> Ammonia. Glycine + Tetrahydrofolate + NAD+ <=> 5,10-Methylenetetrahydrofolate + Ammonia + CO2 + NADH + H+ (R01221, EC 1.4.1.27). Catalysed by glycine cleavage system P protein (glycine dehydrogenase) subunit 1: ATZ33_17045; glycine cleavage system P protein (glycine dehydrogenase) subunit 2: ATZ33_17050; dihydrolipoyl dehydrogenase: ATZ33_01780, ATZ33_17055; glycine cleavage system T protein (aminomethyltransferase): ATZ33_17035; glycine cleavage system H protein: ATZ33_06785, ATZ33_17040.
- 5-Amino-6-(5'-phospho-D-ribitylamino)uracil <=> 5-Amino-6-(1-D-ribitylamino)uracil. 5-Amino-6-(5'-phospho-D-ribitylamino)uracil + H2O <=> 5-Amino-6-(1-D-ribitylamino)uracil + Orthophosphate (R07280, EC 3.1.3.104). Catalysed by FMN hydrolase / 5-amino-6-(5-phospho-D-ribitylamino)uracil phosphatase: ATZ33_16805; 5-amino-6-(5-phospho-D-ribitylamino)uracil phosphatase: ATZ33_05640.
- Riboflavin <=> FMN. ATP + Riboflavin <=> ADP + FMN (R00549, EC 2.7.1.26). Catalysed by riboflavin kinase / FMN adenylyltransferase: ATZ33_02795.
- FMN <=> FAD. ATP + FMN <=> Diphosphate + FAD (R00161, EC 2.7.7.2). Catalysed by riboflavin kinase / FMN adenylyltransferase: ATZ33_02795.
- D-Fructose 6-phosphate <=> D-Mannose 6-phosphate. D-Mannose 6-phosphate <=> D-Fructose 6-phosphate (R00772, EC 5.3.1.8). Catalysed by mannose-6-phosphate isomerase: ATZ33_07080.
- Anthraniloyl-CoA <=> 2-Methylquinolin-4-ol. Anthraniloyl-CoA + 2 Malonyl-CoA <=> 2-Methylquinolin-4-ol + 3 CO2 + 3 CoA (R12049, EC 2.3.1.-). Catalysed by acyl carrier protein: ATZ33_00070, ATZ33_09535, ATZ33_12695.
- Indoleglycerol phosphate <=> Indole. Indoleglycerol phosphate <=> Indole + D-Glyceraldehyde 3-phosphate (R02340, EC 4.2.1.20). Catalysed by tryptophan synthase alpha chain: ATZ33_12500; tryptophan synthase beta chain: ATZ33_12505.
- L-Methionine <=> S-Adenosyl-L-methionine. Orthophosphate + Diphosphate + S-Adenosyl-L-methionine <=> ATP + L-Methionine + H2O (R00177, EC 2.5.1.6). Catalysed by S-adenosylmethionine synthetase: ATZ33_16050.
- Acetyl-CoA + Oxaloacetate <=> Citrate. Citrate + CoA <=> Acetyl-CoA + H2O + Oxaloacetate (R00351, EC 2.3.3.1, 2.3.3.5). Catalysed by citrate synthase: ATZ33_02015.
- Citrate <=> cis-Aconitate. Citrate <=> cis-Aconitate + H2O (R01325, EC 4.2.1.3). Catalysed by aconitate hydratase: ATZ33_02010.
- cis-Aconitate <=> Isocitrate. Isocitrate <=> cis-Aconitate + H2O (R01900, EC 4.2.1.3). Catalysed by aconitate hydratase: ATZ33_02010.
- 2-Dehydropantoate <=> (R)-Pantoate. (R)-Pantoate + NADP+ <=> 2-Dehydropantoate + NADPH + H+ (R02472, EC 1.1.1.169). Catalysed by 2-dehydropantoate 2-reductase: ATZ33_02090.
- Prephenate <=> Phenylpyruvate. Prephenate <=> Phenylpyruvate + H2O + CO2 (R01373, EC 4.2.1.51). Catalysed by prephenate dehydratase: ATZ33_04335.
- Phenylpyruvate <=> L-Phenylalanine. L-Phenylalanine + 2-Oxoglutarate <=> Phenylpyruvate + L-Glutamate (R00694, EC 2.6.1.9). Catalysed by histidinol-phosphate aminotransferase: ATZ33_04030.
- L-Arogenate <=> L-Phenylalanine. L-Arogenate <=> L-Phenylalanine + H2O + CO2 (R00691, EC 4.2.1.51). Catalysed by prephenate dehydratase: ATZ33_04335.
- L-Glutamate + L-Cysteine => gamma-L-Glutamyl-L-cysteine. ATP + L-Glutamate + L-Cysteine <=> ADP + Orthophosphate + gamma-L-Glutamyl-L-cysteine (R00894, EC 6.3.2.2). Catalysed by glutamate---cysteine ligase: ATZ33_12625.
- trans,trans-Farnesyl diphosphate <=> di-trans,poly-cis-Undecaprenyl diphosphate. trans,trans-Farnesyl diphosphate + 8 Isopentenyl diphosphate <=> di-trans,poly-cis-Undecaprenyl diphosphate + 8 Diphosphate (R06447, EC 2.5.1.31). Catalysed by undecaprenyl diphosphate synthase: ATZ33_05210.
- Acyl-carrier protein + Malonyl-CoA <=> Malonyl-[acyl-carrier protein]. Malonyl-CoA + Acyl-carrier protein <=> CoA + Malonyl-[acyl-carrier protein] (R01626, EC 2.3.1.39). Catalysed by [acyl-carrier-protein] S-malonyltransferase: ATZ33_00075, ATZ33_09525.
- Acetyl-CoA <=> Malonyl-CoA. ATP + Acetyl-CoA + HCO3- <=> ADP + Orthophosphate + Malonyl-CoA (R00742, EC 6.4.1.2). Catalysed by acetyl-CoA carboxylase, biotin carboxylase subunit: ATZ33_09500; acetyl-CoA carboxylase carboxyl transferase subunit alpha: ATZ33_09490; acetyl-CoA carboxylase carboxyl transferase subunit beta: ATZ33_09495; acetyl-CoA carboxylase biotin carboxyl carrier protein: ATZ33_09510.
- Acetaldehyde <=> Acetate. Acetaldehyde + NAD+ + H2O <=> Acetate + NADH + H+ (R00710, EC 1.2.1.3). Catalysed by aldehyde dehydrogenase (NAD+): ATZ33_00660, ATZ33_15855.
- Propanoyl-CoA + Acetyl-CoA <=> 2-Methylacetoacetyl-CoA. Propanoyl-CoA + Acetyl-CoA <=> CoA + 2-Methylacetoacetyl-CoA (R00927, EC 2.3.1.16). Catalysed by acetyl-CoA acyltransferase: ATZ33_03105.
- cis-beta-D-Glucosyl-2-hydroxycinnamate <=> cis-2-Hydroxycinnamate. cis-beta-D-Glucosyl-2-hydroxycinnamate + H2O <=> cis-2-Hydroxycinnamate + D-Glucose (R04998, EC 3.2.1.21). Catalysed by beta-glucosidase: ATZ33_02735, ATZ33_03650, ATZ33_10845, ATZ33_17885.
- Malonyl-CoA <=> Dodecanoyl-[acyl-carrier protein]. Malonyl-CoA + Acetyl-CoA <=> Dodecanoyl-[acyl-carrier protein] (R11671). Catalysed by 3-oxoacyl-[acyl-carrier protein] reductase: ATZ33_01530, ATZ33_09520, ATZ33_13580; enoyl-[acyl-carrier protein] reductase I: ATZ33_15680; [acyl-carrier-protein] S-malonyltransferase: ATZ33_00075, ATZ33_09525.
- Phosphoenolpyruvate + Glycerone <=> Pyruvate + Glycerone phosphate (R01012, EC 2.7.1.121). Catalysed by phosphoenolpyruvate---glycerone phosphotransferase subunit DhaK: ATZ33_13315, ATZ33_13320.
- Pyruvate <=> Phosphoenolpyruvate. ATP + Pyruvate <=> ADP + Phosphoenolpyruvate (R00200, EC 2.7.1.40). Catalysed by pyruvate kinase: ATZ33_05600.
